Lactobacillus mucosae DPC 6426 (Tjmoutinho/Lactobacillus): Drug metabolism - cytochrome P450
Organism: Limosilactobacillus mucosae
3 reactions and 4 genes.
The model file names no subsystems; reactions are grouped by the subsystem or pathway that their identifiers have in BiGG, VMH, KEGG or MetaCyc, so a group may be only a fragment of its pathway.

1. 4-hydroxy-5-phenyltetrahydro-1,3-oxazin-2-one:NAD+ oxidoreductase (rxn11838_c), EC 1.1.1.1
   NAD + 4-Hydroxy-5-phenyltetrahydro-1,3-oxazin-2-one <=> NADH + H+ + 5-Phenyl-1,3-oxazinane-2,4-dione  (cytosol)
   Genes: 97478_._11_._peg_._46 or 97478_._11_._peg_._605 or 97478_._11_._peg_._659 or 97478_._11_._peg_._727

2. alcophosphamide:NAD+ oxidoreductase (rxn11809_c), EC 1.1.1.1
   NADH + H+ + Aldophosphamide <=> NAD + Alcophosphamide  (cytosol)
   Genes: 97478_._11_._peg_._46 or 97478_._11_._peg_._605 or 97478_._11_._peg_._659 or 97478_._11_._peg_._727

3. 2-phenyl-1,3-propanediol monocarbamate:NAD+ oxidoreductase (rxn11834_c), EC 1.1.1.1
   NAD + 2-Phenyl-1,3-propanediol monocarbamate <=> NADH + H+ + 3-Carbamoyl-2-phenylpropionaldehyde  (cytosol)
   Genes: 97478_._11_._peg_._46 or 97478_._11_._peg_._605 or 97478_._11_._peg_._659 or 97478_._11_._peg_._727